A KEGG organism pathway
Organism: Flavobacteriaceae bacterium AU392 (Prokaryotes > Bacteria > Bacteroidota > unclassified Flavobacteriaceae)
Derived from the reference map by orthology, which does not show that the pathway is active here.

Reaction sequence 1
(1) ADP => dADP. dADP + Thioredoxin disulfide + H2O <=> Thioredoxin + ADP (R02017, EC 1.17.4.1). Catalysed by ribonucleoside-diphosphate reductase alpha chain: D1817_02770; ribonucleoside-diphosphate reductase beta chain: D1817_02765.
(2) dADP <=> dATP. ATP + dADP <=> ADP + dATP (R01137, EC 2.7.4.6). Catalysed by nucleoside-diphosphate kinase: D1817_06500.
(3) New starting compound: GDP => dGDP. dGDP + Thioredoxin disulfide + H2O <=> GDP + Thioredoxin (R02019, EC 1.17.4.1). Catalysed by ribonucleoside-diphosphate reductase alpha chain: D1817_02770; ribonucleoside-diphosphate reductase beta chain: D1817_02765.
(4) dGDP <=> dGTP. ATP + dGDP <=> ADP + dGTP (R01857, EC 2.7.4.6). Catalysed by nucleoside-diphosphate kinase: D1817_06500.
(5) New starting compound: CDP => dCDP. dCDP + Thioredoxin disulfide + H2O <=> Thioredoxin + CDP (R02024, EC 1.17.4.1). Catalysed by ribonucleoside-diphosphate reductase alpha chain: D1817_02770; ribonucleoside-diphosphate reductase beta chain: D1817_02765.
(6) dCDP <=> dCTP. ATP + dCDP <=> ADP + dCTP (R02326, EC 2.7.4.6). Catalysed by nucleoside-diphosphate kinase: D1817_06500.
(7) New starting compound: UDP <=> dUDP. dUDP + Thioredoxin disulfide + H2O <=> Thioredoxin + UDP (R02018, EC 1.17.4.1). Catalysed by ribonucleoside-diphosphate reductase alpha chain: D1817_02770; ribonucleoside-diphosphate reductase beta chain: D1817_02765.
(8) dUDP <=> dUTP. ATP + dUDP <=> ADP + dUTP (R02331, EC 2.7.4.6). Catalysed by nucleoside-diphosphate kinase: D1817_06500.

Reaction sequence 2
(1) IMP => Xanthosine 5'-phosphate. IMP + NAD+ + H2O <=> Xanthosine 5'-phosphate + NADH + H+ (R01130, EC 1.1.1.205). Catalysed by IMP dehydrogenase: D1817_12240.
(2) Xanthosine 5'-phosphate => GMP. ATP + Xanthosine 5'-phosphate + Ammonia <=> AMP + Diphosphate + GMP (R01230, EC 6.3.5.2). Catalysed by GMP synthase (glutamine-hydrolysing): D1817_06275. Alternatively: ATP + Xanthosine 5'-phosphate + L-Glutamine + H2O <=> AMP + Diphosphate + GMP + L-Glutamate (R01231, EC 6.3.5.2). Catalysed by GMP synthase (glutamine-hydrolysing): D1817_06275.
(3) GMP <=> GDP. ATP + GMP <=> ADP + GDP (R00332, EC 2.7.4.8). Catalysed by guanylate kinase: D1817_02370.
(4) GDP <=> GTP. ATP + GDP <=> ADP + GTP (R00330, EC 2.7.4.6). Catalysed by nucleoside-diphosphate kinase: D1817_06500.

Reaction sequence 3
(1) UMP <=> UDP. ATP + UMP <=> ADP + UDP (R00158, EC 2.7.4.22). Catalysed by uridylate kinase: D1817_03045.
(2) UDP <=> UTP. ATP + UDP <=> ADP + UTP (R00156, EC 2.7.4.6). Catalysed by nucleoside-diphosphate kinase: D1817_06500.
(3) UTP => CTP. ATP + UTP + Ammonia <=> ADP + Orthophosphate + CTP (R00571, EC 6.3.4.2). Catalysed by CTP synthase: D1817_06295. Alternatively: ATP + UTP + L-Glutamine + H2O <=> ADP + Orthophosphate + CTP + L-Glutamate (R00573, EC 6.3.4.2). Catalysed by CTP synthase: D1817_06295.
(4) CTP <=> CDP. ATP + CDP <=> ADP + CTP (R00570, EC 2.7.4.6). Catalysed by nucleoside-diphosphate kinase: D1817_06500.

Reaction sequence 4
(1) IMP => N6-(1,2-Dicarboxyethyl)-AMP. GTP + IMP + L-Aspartate <=> GDP + Orthophosphate + N6-(1,2-Dicarboxyethyl)-AMP (R01135, EC 6.3.4.4). Catalysed by adenylosuccinate synthase: D1817_06370.
(2) N6-(1,2-Dicarboxyethyl)-AMP => AMP. N6-(1,2-Dicarboxyethyl)-AMP <=> Fumarate + AMP (R01083, EC 4.3.2.2). Catalysed by adenylosuccinate lyase: D1817_07335.
(3) AMP <=> ADP. ATP + AMP <=> 2 ADP (R00127, EC 2.7.4.3). Catalysed by adenylate kinase: D1817_04660.
(4) ADP <=> ATP. ATP + NDP <=> ADP + Nucleoside triphosphate (R00331, EC 2.7.4.6). Catalysed by nucleoside-diphosphate kinase: D1817_06500.

Reaction sequence 5 (genes listed for only part of it)
(1) UDP <=> dUDP. Reaction R02018 (D1817_02770, D1817_02765), as in step 7 of reaction sequence 1.
(2) dUDP <=> dUTP. Reaction R02331 (D1817_06500), as in step 8 of reaction sequence 1.
(3) dUTP => dUMP. dUTP + H2O <=> dUMP + Diphosphate (R02100, EC 3.6.1.23). Catalysed by dUTP diphosphatase: D1817_01255.
(4) dUMP => dTMP. dUMP + 5,10-Methylenetetrahydrofolate <=> Dihydrofolate + dTMP (R02101, EC 2.1.1.45). Catalysed by thymidylate synthase: D1817_03655.
(5) dTMP => dTDP. Reaction R02094. No gene is listed for this step.
(6) dTDP <=> dTTP. ATP + dTDP <=> ADP + dTTP (R02093, EC 2.7.4.6). Catalysed by nucleoside-diphosphate kinase: D1817_06500.

Reaction sequence 6 (genes listed for only part of it)
(1) GMP => Guanosine. GMP + H2O <=> Guanosine + Orthophosphate (R01227, EC 3.1.3.5). Catalysed by 5'/3'-nucleotidase: surE (D1817_14175).
(2) Guanosine <=> Guanine. Guanosine + Orthophosphate <=> Guanine + alpha-D-Ribose 1-phosphate (R02147, EC 2.4.2.1). Catalysed by purine-nucleoside phosphorylase: D1817_14815.
(3) Guanine => Xanthine. Reaction R01676. No gene is listed for this step.
(4) Xanthine => Urate. Reaction R02103 or R02107. No gene is listed for this step.

Further reactions
  IMP => Inosine. IMP + H2O <=> Inosine + Orthophosphate (R01126, EC 3.1.3.5). Catalysed by 5'/3'-nucleotidase: surE.
  AMP => Adenosine. AMP + H2O <=> Adenosine + Orthophosphate (R00183, EC 3.1.3.5). Catalysed by 5'/3'-nucleotidase: surE.
  Inosine <=> Hypoxanthine. Inosine + Orthophosphate <=> Hypoxanthine + alpha-D-Ribose 1-phosphate (R01863, EC 2.4.2.1). Catalysed by purine-nucleoside phosphorylase: D1817_14815.
  Adenine <=> AMP. AMP + Diphosphate <=> Adenine + 5-Phospho-alpha-D-ribose 1-diphosphate (R00190, EC 2.4.2.7). Catalysed by adenine phosphoribosyltransferase: D1817_05310.
  dGTP => Deoxyguanosine. dGTP + H2O <=> Deoxyguanosine + Triphosphate (R01856, EC 3.1.5.1). Catalysed by dGTPase: D1817_02870.
  dGMP => Deoxyguanosine. dGMP + H2O <=> Deoxyguanosine + Orthophosphate (R01968, EC 3.1.3.5). Catalysed by 5'/3'-nucleotidase: surE.
  Deoxyguanosine <=> Guanine. Deoxyguanosine + Orthophosphate <=> Guanine + 2-Deoxy-D-ribose 1-phosphate (R01969, EC 2.4.2.1). Catalysed by purine-nucleoside phosphorylase: D1817_14815.
  dGMP <=> dGDP. ATP + dGMP <=> ADP + dGDP (R02090, EC 2.7.4.8). Catalysed by guanylate kinase: D1817_02370.
  Uracil => UMP. UMP + Diphosphate <=> Uracil + 5-Phospho-alpha-D-ribose 1-diphosphate (R00966, EC 2.4.2.9). Catalysed by pyrimidine operon attenuation protein / uracil phosphoribosyltransferase: pyrR (D1817_09985), D1817_12135.
  UMP => Uridine. UMP + H2O <=> Uridine + Orthophosphate (R00963, EC 3.1.3.5). Catalysed by 5'/3'-nucleotidase: surE.
  Uridine => UMP. ATP + Uridine <=> ADP + UMP (R00964, EC 2.7.1.48). Catalysed by uridine kinase: D1817_06635.
  Uridine => UMP. GTP + Uridine <=> GDP + UMP (R00968, EC 2.7.1.48). Catalysed by uridine kinase: D1817_06635.
  Uridine <=> Uracil. Uridine + Orthophosphate <=> Uracil + alpha-D-Ribose 1-phosphate (R01876, EC 2.4.2.3). Catalysed by uridine phosphorylase: D1817_09510.
  CMP => Cytidine. CMP + H2O <=> Cytidine + Orthophosphate (R00511, EC 3.1.3.5). Catalysed by 5'/3'-nucleotidase: surE.
  Cytidine => CMP. ATP + Cytidine <=> ADP + CMP (R00513, EC 2.7.1.48). Catalysed by uridine kinase: D1817_06635.
  CMP <=> CDP. ATP + CMP <=> ADP + CDP (R00512, EC 2.7.4.25). Catalysed by CMP/dCMP kinase: D1817_10000.
  Cytidine => CMP. GTP + Cytidine <=> GDP + CMP (R00517, EC 2.7.1.48). Catalysed by uridine kinase: D1817_06635.
  dCMP => dUMP. dCMP + H2O <=> dUMP + Ammonia (R01663, EC 3.5.4.12). Catalysed by dCMP deaminase: D1817_02735.
  dUMP => Deoxyuridine. dUMP + H2O <=> Deoxyuridine + Orthophosphate (R02102, EC 3.1.3.5). Catalysed by 5'/3'-nucleotidase: surE.
  Deoxyuridine => dUMP. ATP + Deoxyuridine <=> ADP + dUMP (R02099, EC 2.7.1.21). Catalysed by thymidine kinase: D1817_02060.
  dCMP => Deoxycytidine. dCMP + H2O <=> Deoxycytidine + Orthophosphate (R01664, EC 3.1.3.5). Catalysed by 5'/3'-nucleotidase: surE.
  Deoxycytidine => dCMP. ATP + Deoxycytidine <=> ADP + dCMP (R01666, EC 2.7.1.74). Catalysed by deoxyadenosine/deoxycytidine kinase: D1817_03735.
  dCMP <=> dCDP. ATP + dCMP <=> ADP + dCDP (R01665, EC 2.7.4.25). Catalysed by CMP/dCMP kinase: D1817_10000.
  dTMP => Thymidine. dTMP + H2O <=> Thymidine + Orthophosphate (R01569, EC 3.1.3.5). Catalysed by 5'/3'-nucleotidase: surE.
  Thymidine => dTMP. ATP + Thymidine <=> ADP + dTMP (R01567, EC 2.7.1.21). Catalysed by thymidine kinase: D1817_02060.
  dTTP => dTMP. dTTP + H2O <=> dTMP + Diphosphate (R11323, EC 3.6.1.-). Catalysed by nucleoside triphosphate pyrophosphatase: maf (D1817_07600).
  Adenosine <=> Adenine. Adenosine + Orthophosphate <=> Adenine + alpha-D-Ribose 1-phosphate (R01561, EC 2.4.2.1). Catalysed by purine-nucleoside phosphorylase: D1817_14815.
  Xanthosine 5'-phosphate => Xanthosine. Xanthosine 5'-phosphate + H2O <=> Xanthosine + Orthophosphate (R02719, EC 3.1.3.5). Catalysed by 5'/3'-nucleotidase: surE.
  Xanthosine <=> Xanthine. Xanthosine + Orthophosphate <=> Xanthine + alpha-D-Ribose 1-phosphate (R02297, EC 2.4.2.1). Catalysed by purine-nucleoside phosphorylase: D1817_14815.
  UTP => UMP. UTP + H2O <=> UMP + Diphosphate (R00662, EC 3.6.1.-). Catalysed by nucleoside triphosphate pyrophosphatase: maf.
  CTP => CMP. CTP + H2O <=> CMP + Diphosphate (R00515, EC 3.6.1.-). Catalysed by nucleoside triphosphate pyrophosphatase: maf.
  XTP => Xanthosine 5'-phosphate. XTP + H2O <=> Xanthosine 5'-phosphate + Diphosphate (R02720, EC 3.6.1.66). Catalysed by XTP/dITP diphosphohydrolase: D1817_07410.
  dIDP <=> dITP. ATP + dIDP <=> ADP + dITP (R03530, EC 2.7.4.6). Catalysed by nucleoside-diphosphate kinase: D1817_06500.
  dITP => 2'-Deoxyinosine 5'-phosphate. dITP + H2O <=> 2'-Deoxyinosine 5'-phosphate + Diphosphate (R03531, EC 3.6.1.66). Catalysed by XTP/dITP diphosphohydrolase: D1817_07410.
  2'-Deoxyinosine 5'-phosphate => Deoxyinosine. 2'-Deoxyinosine 5'-phosphate + H2O <=> Deoxyinosine + Orthophosphate (R12958, EC 3.1.3.5). Catalysed by 5'/3'-nucleotidase: surE.
  Deoxyinosine <=> Hypoxanthine. Deoxyinosine + Orthophosphate <=> Hypoxanthine + 2-Deoxy-D-ribose 1-phosphate (R02748, EC 2.4.2.1). Catalysed by purine-nucleoside phosphorylase: D1817_14815.
  IDP <=> ITP. ATP + IDP <=> ADP + ITP (R00722, EC 2.7.4.6). Catalysed by nucleoside-diphosphate kinase: D1817_06500.
  dAMP <=> dADP. ATP + dAMP <=> ADP + dADP (R01547, EC 2.7.4.3). Catalysed by adenylate kinase: D1817_04660.
  dAMP => Deoxyadenosine. dAMP + H2O <=> Deoxyadenosine + Orthophosphate (R02088, EC 3.1.3.5). Catalysed by 5'/3'-nucleotidase: surE.
  Deoxyadenosine => dAMP. ATP + Deoxyadenosine <=> ADP + dAMP (R02089, EC 2.7.1.76). Catalysed by deoxyadenosine/deoxycytidine kinase: D1817_03735.
  Deoxyadenosine <=> Adenine. Deoxyadenosine + Orthophosphate <=> Adenine + 2-Deoxy-D-ribose 1-phosphate (R02557, EC 2.4.2.1). Catalysed by purine-nucleoside phosphorylase: D1817_14815.

This pathway is Nucleotide metabolism - Flavobacteriaceae bacterium AU392.
KEGG pathway fbq01232
Class: Pathway map

Modules complete in this genome
  Adenine ribonucleotide biosynthesis, IMP => ADP,ATP (M00049)
  Guanine ribonucleotide biosynthesis, IMP => GDP,GTP (M00050)
  Pyrimidine ribonucleotide biosynthesis, UMP => UDP/UTP,CDP/CTP (M00052)
  Deoxyribonucleotide biosynthesis, ADP/GDP/CDP/UDP => dATP/dGTP/dCTP/dUTP (M00053)
